Phenylalanine metabolism in Brevundimonas vesicularis
Subsystem of 41276.4 (emmamglass/ProbioticsAndWomensHealth), a genome-scale metabolic model of Brevundimonas vesicularis. It holds 17 reactions and 28 genes.
The model file names no subsystems; reactions are grouped by the subsystem or pathway that their identifiers have in BiGG, VMH, KEGG or MetaCyc, so a group may be only a fragment of its pathway.
The model names genes by KEGG entries, such as bvc:CEP68_06405. These are probably homologs, not this organism's own genes.

reaction | equation | compartment | EC | gene rule | PMID
3-Hydroxyadipyl-Coa Dehydrogenase | (3S)-3-Hydroxyadipyl-CoA + NAD ⇌ 3-Oxoadipyl-CoA + NADH + H+ | cytosol | 1.1.1.157, 1.1.1.35 | bvc:CEP68_06405 or bvc:CEP68_06740 | -
trans-Cinnamate,NADH:oxygen oxidoreductase (2,3-hydroxylating) | (E)-Cinnamate + NADH + O2 + H+ → cis-3-(3-Carboxyethenyl)-3,5-cyclohexadiene-1,2-diol + NAD | cytosol | 1.14.12.19 | rub:GBA63_09830 or bvc:CEP68_04685 or bvc:CEP68_04465 | -
3-phenylpropanoate,NADH:oxygen oxidoreductase (2,3-hydroxylating) | Phenylpropanoate + NADH + O2 + H+ → cis-3-(3-carboxyethyl)-3,5-cyclohexadiene-1,2-diol + NAD | cytosol | 1.14.12.19 | rub:GBA63_09830 or bvc:CEP68_04685 or bvc:CEP68_04465 | -
N-Benzoylglycine amidohydrolase | Hippurate + H2O ⇌ Glycine + Benzoate | cytosol | 3.5.1.32 | bam:Bamb_5896 | -
2,3-Dehydroadipyl-Coa Hydratase | (3S)-3-Hydroxyadipyl-CoA ⇌ 5-Carboxy-2-pentenoyl-CoA + H2O | cytosol | 4.2.1.17 | bvc:CEP68_06740 or bvc:CEP68_09780 or dex:HWD60_13890 or bvc:CEP68_01615 | -
3-oxo-5,6-dehydrosuberyl-CoA thiolase | (5Z)-7-carboxy-3-oxohept-5-enoyl-CoA + CoA ⇌ Acetyl-CoA + 5-Carboxy-2-pentenoyl-CoA | cytosol | 2.3.1.16 | tmo:TMO_c0869 or bvc:CEP68_12395 or aalg:AREALGSMS7_02917 | -
2-(1,2-Epoxy-1,2-Dihydrophenyl)Acetyl-Coa Isomerase | 2-Oxepin-2(3H)-ylideneacetyl-CoA → 2-(1,2-Epoxy-1,2-dihydrophenyl)acetyl-CoA | cytosol | 5.3.3.18 | tmo:TMO_c0869 or bvc:CEP68_12395 or aalg:AREALGSMS7_02917 | -
Aminephen-Rxn.P | Phenethylamine + H2O + O2 → alpha-Tolualdehyde + NH3 + H2O2 | cytosol | 1.4.3.21, 1.4.3.4, 1.4.3.6 | bvc:CEP68_10260 | -
Phenylalanine Transaminase | Phenylpyruvate + L-Glutamate ⇌ L-Phenylalanine + 2-Oxoglutarate | cytosol | 2.6.1.1, 2.6.1.5, 2.6.1.57 | bvc:CEP68_05675 or pdl:Pyrde_0918 or bvc:CEP68_15930 | -
D-Phenylalanine:2-oxoglutarate aminotransferase | D-Phenylalanine + 2-Oxoglutarate ⇌ Phenylpyruvate + D-Glutamate | cytosol | 2.6.1.21 | bvc:CEP68_16110 | -
Phenylpyruvate Dioxygenase | O2 + Phenylpyruvate → 2-Hydroxyphenylacetate + CO2 | cytosol | 1.13.11.27 | bvc:CEP68_05405 | -
L-Phenylalanine,Tetrahydrobiopterin:Oxygen Oxidoreductase (4-Hydroxylating) | Tetrahydrobiopterin + O2 + L-Phenylalanine → H2O + L-Tyrosine + Dihydrobiopterin | cytosol | 1.14.16.1 | bvc:CEP68_02685 | -
L-Phenylalanine:Oxygen Oxidoreductase (Decarboxylating) | O2 + L-Phenylalanine → H2O + CO2 + 2-Phenylacetamide | cytosol | 1.11.1.21, 1.11.1.7, 1.13.12.9 | bvc:CEP68_06875 | -
2-phenylacetamide amidohydrolase | 2-Phenylacetamide + H2O + H+ ⇌ PACT + NH3 | cytosol | 3.5.1.4 | bvc:CEP68_15775 or vei:Veis_0353 or lagg:B0E33_10030 | -
Phenylacetate-Coa Ligase | ATP + CoA + PACT → PPi + AMP + 2 H+ + Phenylacetyl-CoA | cytosol | 6.2.1.30 | dwd:DSCW_47150 | -
R09840 | Phenylacetyl-CoA + H2O → 2-phenylacetate + CoA + H+ | cytosol | 3.1.2.- | kak:Kalk_00680 or fsy:FsymDg_2907 or upv:EJN92_20120 | -
Phenylacetyl-Coa:Oxygen Oxidoreductase (1,2-Epoxidizing) | NADPH + O2 + H+ + Phenylacetyl-CoA → H2O + NADP + 2-(1,2-Epoxy-1,2-dihydrophenyl)acetyl-CoA | cytosol | 1.14.13.149 | nib:GU926_05930 | -